bin33.mdl (vicru93/Community-scale-metabolic-modelling-in-AD): Arginine and proline metabolism
Organism: an organism or community that the file does not name
13 reactions and 28 genes.
The model file names no subsystems; reactions are grouped by the subsystem or pathway that their identifiers have in BiGG, VMH, KEGG or MetaCyc, so a group may be only a fragment of its pathway.

reaction | equation | compartment | EC | gene rule | PMID
ATP:L-glutamate 5-phosphotransferase | ATP + L-Glutamate → ADP + L-Glutamyl 5-phosphate | cytosol | 2.7.2.11 | bin33.fa_assembly.RAST.CDS.884_mRNA and bin33.fa_assembly.RAST.CDS.884 | -
L-glutamate-5-semialdehyde:NADP+ 5-oxidoreductase (phosphorylating) | NADPH + H+ + L-Glutamyl 5-phosphate → NADP + Phosphate + L-Glutamate5-semialdehyde | cytosol | 1.2.1.41 | bin33.fa_assembly.RAST.CDS.883_mRNA and bin33.fa_assembly.RAST.CDS.883 and bin33.fa_assembly.RAST.CDS.1425 and bin33.fa_assembly.RAST.CDS.1425_mRNA | -
L-glutamate 5-semialdehyde dehydratase (spontaneous) | L-Glutamate5-semialdehyde → H2O + H+ + 1-Pyrroline-5-carboxylate | cytosol | - | - | -
L-Proline:NADP+ 5-oxidoreductase | NADP + L-Proline ⇌ NADPH + 2 H+ + 1-Pyrroline-5-carboxylate | cytosol | 1.5.1.2 | bin33.fa_assembly.RAST.CDS.2098 and bin33.fa_assembly.RAST.CDS.2098_mRNA | -
L-Proline:NAD+ 5-oxidoreductase | NAD + L-Proline ⇌ NADH + 2 H+ + 1-Pyrroline-5-carboxylate | cytosol | 1.5.1.2 | bin33.fa_assembly.RAST.CDS.2098 and bin33.fa_assembly.RAST.CDS.2098_mRNA | -
L-Ornithine:2-oxo-acid aminotransferase | L-Glutamate + L-Glutamate5-semialdehyde → 2-Oxoglutarate + Ornithine | cytosol | 2.6.1.13 | - | -
L-ornithine ammonia-lyase (cyclizing; L-proline-forming) | Ornithine → NH3 + L-Proline | cytosol | 4.3.1.12 | bin33.fa_assembly.RAST.CDS.1221_mRNA and bin33.fa_assembly.RAST.CDS.1221 | -
N2-Acetyl-L-ornithine amidohydrolase | H2O + N-Acetylornithine ⇌ Acetate + Ornithine | cytosol | 3.5.1.14, 3.5.1.16 | bin33.fa_assembly.RAST.CDS.845 and bin33.fa_assembly.RAST.CDS.6_mRNA and bin33.fa_assembly.RAST.CDS.2116 and bin33.fa_assembly.RAST.CDS.2116_mRNA and bin33.fa_assembly.RAST.CDS.6 and bin33.fa_assembly.RAST.CDS.845_mRNA | -
N-acetyl-L-citrulline amidohydrolase | H2O + N-Acetyl-L-citrulline ⇌ Acetate + Citrulline | cytosol | 3.5.1.16 | bin33.fa_assembly.RAST.CDS.845 and bin33.fa_assembly.RAST.CDS.6_mRNA and bin33.fa_assembly.RAST.CDS.2116 and bin33.fa_assembly.RAST.CDS.2116_mRNA and bin33.fa_assembly.RAST.CDS.6 and bin33.fa_assembly.RAST.CDS.845_mRNA | -
Carbamoyl-phosphate:L-ornithine carbamoyltransferase | Ornithine + Carbamoylphosphate → Phosphate + H+ + Citrulline | cytosol | 2.1.3.3 | bin33.fa_assembly.RAST.CDS.360_mRNA and bin33.fa_assembly.RAST.CDS.360 | -
L-ornithine carboxy-lyase (putrescine-forming) | Ornithine + H+ → CO2 + Putrescine | cytosol | 4.1.1.17 | - | -
Acetyl-CoA:L-glutamate N-acetyltransferase | Acetyl-CoA + L-Glutamate → CoA + H+ + N-Acetyl-L-glutamate | cytosol | 2.3.1.1 | bin33.fa_assembly.RAST.CDS.488 and bin33.fa_assembly.RAST.CDS.1686_mRNA and bin33.fa_assembly.RAST.CDS.1686 and bin33.fa_assembly.RAST.CDS.1043 and bin33.fa_assembly.RAST.CDS.1993_mRNA and bin33.fa_assembly.RAST.CDS.488_mRNA and bin33.fa_assembly.RAST.CDS.988_mRNA and bin33.fa_assembly.RAST.CDS.1993 and bin33.fa_assembly.RAST.CDS.988 and bin33.fa_assembly.RAST.CDS.1043_mRNA | -
rxn05129 | Phosphocreatine → Phosphate + Creatinine | cytosol | - | - | -